Pyrimidine metabolism in Homo sapiens
Subsystem of blankName (saracardoso/Metabolic_Models), a genome-scale metabolic model of Homo sapiens. It holds 73 reactions and 75 genes.

reaction | equation | compartment | EC | gene rule | PMID
MAR04030 | ADP + CTP <-> ATP + CDP | mitochondria | 2.7.4.6 | NME1-NME2 or NME3 or NME4 or NME5 or NME7 or NME6 or NME1 or NME2 | 132087
MAR04670 | ADP + dCTP -> ATP + dCDP | cytosol | 2.7.4.6 | NME1-NME2 or NME3 or NME4 or NME5 or NME7 or NME6 or NME1 or NME2 | 11768308, 2546816, 2832402 Closed in the default model.
MAR04512 | ADP + dCDP <-> ATP + dCMP | cytosol | 2.7.4.14 | CMPK1 | 10462544, 11912132
MAR04510 | dCMP + H2O -> deoxycytidine + Pi | cytosol | 3.1.3.5 | ACP3 or NT5C2 or NT5C1A or NT5C3A or NT5C or NT5E or NT5C3B or RBAK or NT5C1B or NT5M or NT5C1B-RDH14 | 11690631, 17405878, 6284244, 7999131 Closed in the default model.
MAR04513 | ATP + deoxycytidine -> ADP + dCMP + H+ | cytosol | 2.7.1.74 | DCK | 12036920, 1657002, 213049, 8399394, 9342341, 9593124
MAR04514 | deoxycytidine + H2O -> deoxyuridine + NH3 | cytosol | 3.5.4.14 | AICDA or CDA | -
MAR06623 | deoxyuridine + dGTP -> dGDP + dUMP + H+ | cytosol | 2.7.1.21 | TK1 | 11812127 Closed in the default model.
MAR04642 | dUMP + H2O -> deoxyuridine + Pi | cytosol | 3.1.3.- | NT5C or NT5M | - Closed in the default model.
MAR04644 | 5,10-methylene-THF + dUMP <-> dihydrofolate + dTMP | cytosol | 2.1.1.45 | TYMS | 15375535, 15992031, 34155, 3567221, 8621617
MAR04056 | dTMP + H2O -> Pi + thymidine | cytosol | 3.1.3.5, 3.1.3.35 | ACP3 or NT5C2 or NT5C1A or NT5C3A or NT5C or NT5E or NT5C3B or RBAK or NT5C1B or NT5M or NT5C1B-RDH14 | 14235544, 15262124, 15990964 Closed in the default model.
MAR04485 | 2-deoxy-D-ribose-1-phosphate + thymine <-> Pi + thymidine | cytosol | 2.4.2.1, 2.4.2.4 | TYMP or PNP | 15262124, 15990964
MAR04637 | ADP + dTDP <-> ATP + dTMP | cytosol | 2.7.4.12, 2.7.4.9 | DTYMK | 8845311
MAR04675 | ATP + dUDP -> ADP + dUTP | mitochondria | 2.7.4.6 | NME1-NME2 or NME3 or NME4 or NME5 or NME7 or NME6 or NME1 or NME2 | 132087
MAR04643 | dUTP + H2O -> dUMP + H+ + PPi | mitochondria | 3.6.1.23, 3.6.1.19 | ITPA or DUT | 8631816
MAR06621 | dUTP + H2O + oxidized thioredoxin <-> thioredoxin + UTP | mitochondria | 1.17.4.1 | (RRM2B and TXN2 and RRM1 and RRM2) or (RRM2B and TXN and RRM1 and RRM2) | 6997299, 8483833
Ribonucleoside-Diphosphate Reductase | thioredoxin + UTP <-> dUTP + H2O + oxidized thioredoxin | mitochondria | 1.17.4.1 | - | 6997299, 8483833
MAR06615 | dADP + dTTP -> dATP + dTDP | mitochondria | 2.7.4.6 | NME1-NME2 or NME3 or NME4 or NME5 or NME7 or NME6 or NME1 or NME2 | 3026468 Closed in the default model.
MAR06612 | dADP + dTDP <-> dATP + dTMP | mitochondria | 2.7.4.9 | DTYMK | 8024690
MAR04484 | dTMP + H2O -> Pi + thymidine | mitochondria | 3.1.3.5, 3.1.3.35 | ACP3 or NT5C2 or NT5C1A or NT5C3A or NT5C or NT5E or NT5C3B or RBAK or NT5C1B or NT5M or NT5C1B-RDH14 | 14235544, 15262124, 15990964 Closed in the default model.
DTMP Kinase in Mitochondria | ATP + dTMP -> ADP + dTDP | mitochondria | - | DTYMK | 17403938
MAR06616 | dADP + dTTP <-> dATP + dTDP | nucleus | 2.7.4.6 | NME1-NME2 or NME3 or NME4 or NME5 or NME7 or NME6 or NME1 or NME2 | 3026468
MAR03793 | 2-methyl-3-oxopropanoate + alanine <-> D-3-amino-isobutanoate + pyruvate | mitochondria | 2.6.1.40 | AGXT2 | 5773299
MAR03931 | H+ + NADPH + oxidized thioredoxin -> NADP+ + thioredoxin | cytosol | 1.8.1.9 | TXNRD2 or TXNRD3 or TXNRD1 | 10462449, 11060283, 15110392
MAR04008 | ADP + UDP <-> ATP + UMP | cytosol | 2.7.4.14, 2.7.4.4 | CMPK1 | 10462544, 11912132, 132087, 7581800, 8867780
MAR03970 | H2O + UMP -> Pi + uridine | cytosol | 3.1.3.5 | NT5C2 or NT5C1A or NT5C3A or NT5C or NT5E or NT5C3B or NT5C1B or NT5M or NT5C1B-RDH14 | - Closed in the default model.
MAR03969 | ITP + uridine -> H+ + IDP + UMP | cytosol | 2.7.1.48 | UCK1 or UCK2 | -
MAR04579 | Pi + uridine <-> ribose-1-phosphate + uracil | cytosol | 2.4.2.3 | UPP2 or UPP1 | 8339277
MAR04343 | PRPP + uracil -> PPi + UMP | cytosol | 2.4.2.9 | UPRT | -
MAR04345 | 5,6-Dihydrouracil + NADP+ <-> H+ + NADPH + uracil | cytosol | 1.3.1.2 | DPYD | 15450176, 8429016
MAR05299 | ATP + uridine -> ADP + H+ + UMP | cytosol | 2.7.1.48 | UCK1 or UCK2 or UCKL1 | 11306702, 9923963
MAR05352 | dUTP + uridine -> dUDP + H+ + UMP | cytosol | 2.7.1.48 | UCK1 or UCK2 or UCKL1 | 11306702, 11494055, 64250, 9923963
MAR04034 | 2 ATP + glutamine + H2O + HCO3- -> 2 ADP + carbamoyl-phosphate + glutamate + 2 H+ + Pi | cytosol | 6.3.5.5 | CAD | 2472341, 29209, 8089153
MAR04050 | H+ + N-carbamoyl-L-aspartate + Pi <-> aspartate + carbamoyl-phosphate | cytosol | 2.1.3.2 | CAD | 13319326, 29209
MAR04036 | H+ + orotidine-5-phosphate -> CO2 + UMP | cytosol | 4.1.1.23 | UMPS | 856170, 8631878, 9042911
MAR04059 | H2O + UDP -> H+ + Pi + UMP | endoplasmic reticulum | 3.6.1.5, 3.6.1.6 | ENTPD2 or ENTPD1 or ENTPD3 or CANT1 or ENTPD5 or ENTPD8 or ENTPD4 or ENTPD6 | 10858452
MAR04060 | H2O + UDP -> H+ + Pi + UMP | extracellular | 3.6.1.5, 3.6.1.6 | ENTPD2 or ENTPD1 or ENTPD3 or CANT1 or ENTPD5 or ENTPD8 or ENTPD4 or ENTPD6 | 10858452 Closed in the default model.
MAR04127 | H2O + UDP-glucose -> glucose-1-phosphate + 2 H+ + UMP | cytosol | 3.6.1.8, 3.6.1.9, 3.6.1.45 | ENPP3 or NUDT14 or ENPP1 | 11579996, 11946484, 12429023, 12846830, 1315502, 2822037, 2848456, 3001038, 4403504, 7532398, 7860751, 8001561 Closed in the default model.
MAR04177 | CMP + H2O -> cytidine + Pi | cytosol | 3.1.3.5 | ACP3 or NT5C2 or NT5C1A or NT5C3A or NT5C or NT5E or NT5C3B or RBAK or NT5C1B or NT5M or NT5C1B-RDH14 | 7479738 Closed in the default model.
MAR04182 | cytidine + GTP -> CMP + GDP + H+ | cytosol | 2.7.1.- | FAM20B or FN3KRP or NOL9 or FN3K or FGGY | - Closed in the default model.
MAR04580 | cytidine + H2O -> NH3 + uridine | cytosol | 3.5.4.5 | AICDA or CDA or APOBEC4 | 17066440, 17560270, 17640070, 17672864, 18306229 Closed in the default model.
MAR04676 | cytidine + dUTP -> CMP + dUDP + H+ | cytosol | 2.7.1.48 | UCK1 or UCK2 or UCKL1 | 11306702, 9923963
MAR04179 | CMP + H2O -> cytidine + Pi | extracellular | 3.1.3.5 | ACP3 or NT5C2 or NT5C1A or NT5C3A or NT5C or NT5E or NT5C3B or RBAK or NT5C1B or NT5M or NT5C1B-RDH14 | 7479738 Closed in the default model.
MAR04192 | CTP + H2O -> CDP + H+ + Pi | extracellular | 3.6.1.5 | ENTPD1 or ENTPD3 or ENTPD8 | 15652174, 16752921, 17095758
MAR04183 | CDP + H2O -> CMP + H+ + Pi | extracellular | 3.6.1.5 | ENTPD1 or ENTPD3 or ENTPD8 | 15652174, 16752921, 17095758 Closed in the default model.
MAR04210 | H+ + PEP + UDP -> pyruvate + UTP | cytosol | 2.7.1.40 | PKM or PKLR | 1009117, 7154942
MAR06627 | dTDP + H+ + PEP <-> dTTP + pyruvate | cytosol | 2.7.1.40 | PKM or PKLR | 8967971, 10585400
MAR06614 | dADP + dTTP -> dATP + dTDP | cytosol | 2.7.4.6 | NME1-NME2 or NME3 or NME4 or NME5 or NME7 or NME6 or NME1 or NME2 | 3026468 Closed in the default model.
MAR04635 | ADP + dTTP -> ATP + dTDP | cytosol | 2.7.4.6 | NME1-NME2 or NME3 or NME4 or NME5 or NME7 or NME6 or NME1 or NME2 | 132087 Closed in the default model.
MAR04006 | ADP + UTP -> ATP + UDP | cytosol | 2.7.4.6 | NME1-NME2 or NME3 or NME4 or NME5 or NME7 or NME6 or NME1 or NME2 | 132087 Closed in the default model.
MAR04032 | ATP + NH3 + UTP -> ADP + CTP + H+ + Pi | cytosol | 6.3.4.2 | CTPS2 or CTPS1 | 10064135, 7695960, 8365402, 932036
MAR04028 | ADP + CTP -> ATP + CDP | cytosol | 2.7.4.6 | NME1-NME2 or NME3 or NME4 or NME5 or NME7 or NME6 or NME1 or NME2 | 132087 Closed in the default model.
MAR04194 | ATP + glutamine + H2O + UTP -> ADP + CTP + glutamate + 2 H+ + Pi | cytosol | 6.3.4.2 | CTPS2 or CTPS1 | 16820675, 932036
MAR04211 | H2O + UTP -> H+ + PPi + UMP | extracellular | 3.6.1.19 | ITPA | 15652174, 16752921, 17095758
MAR04346 | 5,6-Dihydrouracil + H2O -> 3-ureidopropionate + H+ | cytosol | 3.5.2.2 | DPYSL2 or DPYSL3 or DPYS | 2827580 Closed in the default model.
MAR04470 | H+ + NADH + thymine -> dihydrothymine + NAD+ | cytosol | 1.3.1.2 | DPYD | 1260500, 8615641
MAR04736 | dihydrothymine + H2O -> 3-ureidoisobutyrate + H+ | cytosol | 3.5.2.2 | DPYS | 17065093
MAR04819 | 3-ureidoisobutyrate + H+ + H2O -> CO2 + D-3-amino-isobutanoate + NH3 | cytosol | 3.5.1.6 | UPB1 | 10542323, 3678231
Beta-Ureidopropionase (D-3-Amino-Isobutanoate Forming) | 3-ureidoisobutyrate + 2 H+ + H2O -> CO2 + D-3-amino-isobutanoate + NH4+ | cytosol | 3.5.1.6 | UPB1 | 11508704, 5773299 Closed in the default model.
MAR04471 | H+ + NADH + thymine -> dihydrothymine + NAD+ | mitochondria | 1.3.1.2 | DPYD | 1260500, 8615641
MAR04472 | H+ + NADPH + thymine -> dihydrothymine + NADP+ | cytosol | 1.3.1.2 | DPYD | 15450176
MAR04577 | orotidine-5-phosphate + PPi <-> orotate + PRPP | cytosol | 2.4.2.10 | UMPS | 6338005
MAR04575 | (S)-dihydroorotate [cytosol] + ubiquinone [mitochondria] <-> orotate [cytosol] + ubiquinol [mitochondria] | several | 1.3.5.2, 1.3.1.14 | DHODH | 184741, 199900, 216313, 2540819, 3733756, 6186531, 7196415, 8925840, 9179295
MAR04608 | (S)-dihydroorotate + H2O <-> H+ + N-carbamoyl-L-aspartate | cytosol | 3.5.2.3 | CAD | 2903106, 4831620
MAR04672 | dCTP + H2O -> dUTP + NH3 | cytosol | 3.5.4.13 | - | - Closed in the default model.
MAR04673 | ADP + dUTP -> ATP + dUDP | cytosol | 2.7.4.6 | NME1-NME2 or NME3 or NME4 or NME5 or NME7 or NME6 or NME1 or NME2 | 132087 Closed in the default model.
DUTP Diphosphatase | dUTP + H2O -> dUMP + H+ + PPi | cytosol | - | - | - Closed in the default model.
MAR06622 | thioredoxin + UTP -> dUTP + H2O + oxidized thioredoxin | nucleus | 1.17.4.1 | (RRM2B and TXN2 and RRM1 and RRM2) or (RRM2B and TXN and RRM1 and RRM2) | 6997299, 8483833
MAR06624 | deoxyuridine + dGTP -> dGDP + dUMP + H+ | mitochondria | 2.7.1.21 | TK2 | 11812127
MAR08072 | 2-deoxy-D-ribose-1-phosphate + H2O -> deoxyribose + Pi | cytosol | - | - | -
MAR08637 | cytosine + H2O -> NH3 + uracil | cytosol | - | - | -
2-Deoxyguanosine 5-Triphosphate Pyrophosphohydrolase | H2O + dGTP <-> H+ + PPi + dGMP | extracellular | 3.6.1.19 | ITPA | 15652174, 16752921, 17095758
DTTP Nucleotidohydrolase | H2O + dTTP -> H+ + Pi + dTDP | extracellular | 3.6.1.39 | ENTPD1 or ENTPD3 or ENTPD8 | 1320895, 6097526, 6297538 Closed in the default model.
DTDP Diphosphohydrolase | H2O + dTDP -> H+ + Pi + dTMP | extracellular | 3.6.1.5 | ENTPD1 or ENTPD3 or ENTPD8 | 15652174, 16752921, 17095758 Closed in the default model.

Genes: NME1-NME2, NME3, NME4, NME5, NME7, NME6, NME1, NME2, AGXT2, TXNRD2, TXNRD3, TXNRD1, UCK1, UCK2, NT5C2, NT5C1A, NT5C3A, NT5C, NT5E, NT5C3B, NT5C1B, NT5M, NT5C1B-RDH14, CMPK1, CTPS2, CTPS1, CAD, UMPS, ACP3, RBAK, ENTPD2, ENTPD1, ENTPD3, CANT1, ENTPD5, ENTPD8, ENTPD4, ENTPD6, ENPP3, NUDT14, ENPP1, FAM20B, FN3KRP, NOL9, FN3K, FGGY, PKM, PKLR, ITPA, UPRT, DPYD, DPYSL2, DPYSL3, DPYS, TYMP, PNP, DCK, AICDA, CDA, UPP2, UPP1, APOBEC4, DHODH, DTYMK, DUT, TYMS, UCKL1, UPB1, RRM2B, TXN2, RRM1, RRM2, TXN, TK1, TK2